VYCS01-draft (chinnyy/Gapseq_sponge_MAGs): adenosylcobinamide-GDP biosynthesis from cobyrinate a,c-diamide
Organism: an organism or community that the file does not name
4 reactions and 1 gene.

reaction | equation | compartment | EC | gene rule | PMID
rxn03535_c0: ATP:cob(I)yrinic acid-a,c-diamide Cobeta-adenosyltransferase | ATP + Cob(I)yrinate diamide <-> Triphosphate + Adenosyl cobyrinate diamide | cytosol | 2.5.1.17 | contig_1_656906_656376 | -
rxn05029_c0: ATP:cobinamide Cobeta-adenosyltransferase | ATP + Cobinamide <-> Triphosphate + Adenosyl cobinamide | cytosol | 2.5.1.17 | contig_1_656906_656376 | -
rxn08194_c0: ATP:cob(I)alamin Co-beta-adenosyltransferase | ATP + Cbl <-> Triphosphate + Calomide | cytosol | 2.5.1.17 | contig_1_656906_656376 | -
rxn10091_c0: cob(I)alamin adenosyltransferase | H2O + ATP + Cbl -> H+ + Phosphate + PPi + Calomide | cytosol | 2.5.1.17 | contig_1_656906_656376 | -